iMT1026 (desmondlun/MOST): Transport, Mitochondrial
Organism: an organism or community that the file does not name
153 reactions.

- Average acyl-CoA [cytosol] <-> Average acyl-CoA [mitochondria]. Average fatty acyl-CoA transport into mitochondria, no gene assigned.
- Average fatty acid [cytosol] <-> Average fatty acid [mitochondria]. Average fatty acid transport into mitochondria, no gene assigned.
- Cardiolipin, yeast-specific [mitochondria] <-> Cardiolipin, yeast-specific [cytosol]. Cardiolipin transport to cytosol for phospholipid composition, no gene assigned.
- 3-Carboxy-4-methyl-2-oxopentanoate [cytosol] <-> 3-Carboxy-4-methyl-2-oxopentanoate [mitochondria]. 3-Carboxy-4-methyl-2-oxopentanoate transport, diffusion, mitochondrial, no gene assigned.
- 4-Aminobutanal [cytosol] <-> 4-Aminobutanal [mitochondria]. 4-aminobutanal mitochondrial transport via diffusion, no gene assigned.
- 4-Aminobutanoate [cytosol] <-> 4-Aminobutanoate [mitochondria]. 4-aminobutanoate mitochondrial transport via diffusion, no gene assigned.
- 4-Hydroxy-2-oxoglutarate [cytosol] <-> 4-Hydroxy-2-oxoglutarate [mitochondria]. 4-hydroxy-2-oxoglutarate mitochondrial transport via diffusion, no gene assigned.
- trans-4-Hydroxy-L-proline [cytosol] <-> trans-4-Hydroxy-L-proline [mitochondria]. trans-4-hydroxy-L-proline mitochondrial transport via diffusion, no gene assigned.
- Adenine [cytosol] <-> Adenine [mitochondria]. adenine reversible transport, mitochondria, no gene assigned.
- H+ [cytosol] + L-Arginine [cytosol] -> H+ [mitochondria] + L-Arginine [mitochondria]. arginine mitochondrial transport via proton symport, no gene assigned.
- H+ [cytosol] + L-Asparagine [cytosol] -> H+ [mitochondria] + L-Asparagine [mitochondria]. asparagine mitochondrial transport via proton transport, no gene assigned.
- L-Asparagine [cytosol] <-> L-Asparagine [mitochondria]. L-asparagine transport, mitochondrial, no gene assigned.
- L-erythro-4-Hydroxyglutamate [cytosol] <-> L-erythro-4-Hydroxyglutamate [mitochondria]. L-erythro-4-hydroxyglutamate mitochondrial transport via diffusion, no gene assigned.
- D-Erythrose 4-phosphate [cytosol] <-> D-Erythrose 4-phosphate [mitochondria]. D-erythrose 4-phosphate mtiochondrial transport via diffusion, no gene assigned.
- Formate [mitochondria] -> Formate [cytosol]. Formate transport, nuclear, no gene assigned.
- H+ [cytosol] + Guanosine [cytosol] -> H+ [mitochondria] + Guanosine [mitochondria]. guanosine facilated transport in mitochondria, no gene assigned.
- Guanine [cytosol] <-> Guanine [mitochondria]. guanine mitochondrial transport via diffusion, no gene assigned.
- Indole-3-acetate [cytosol] <-> Indole-3-acetate [mitochondria]. indole-3-acetate mitochondrial transport via diffusion, no gene assigned.
- H+ [cytosol] + L-Lactate [cytosol] -> H+ [mitochondria] + L-Lactate [mitochondria]. L-lactate transport, mitochondrial, no gene assigned.
- H+ [cytosol] + L-Lysine [cytosol] -> H+ [mitochondria] + L-Lysine [mitochondria]. Lysine mitochondrial transport via proton symport, no gene assigned.
- H+ [cytosol] + L-Histidine [cytosol] -> H+ [mitochondria] + L-Histidine [mitochondria]. histidine mitochondrial transport via proton symport, no gene assigned.
- H+ [cytosol] + Nicotinamide D-ribonucleotide [cytosol] -> H+ [mitochondria] + Nicotinamide D-ribonucleotide [mitochondria]. NMN mitochondrial transport via proton symport, no gene assigned.
- Pantetheine 4'-phosphate [cytosol] <-> Pantetheine 4'-phosphate [mitochondria]. panthetheine 4'-phosphate reversible mitochondrial transport, no gene assigned.
- Adenosine 3',5'-bisphosphate [cytosol] <-> Adenosine 3',5'-bisphosphate [mitochondria]. Adenosine 3',5'-bisphosphate mitochondrial transport, no gene assigned.
- H+ [cytosol] + L-Phenylalanine [cytosol] -> H+ [mitochondria] + L-Phenylalanine [mitochondria]. Phenylalanine mitochondrial transport via proton symport, no gene assigned.
- 5-Phospho-alpha-D-ribose 1-diphosphate [cytosol] <-> 5-Phospho-alpha-D-ribose 1-diphosphate [mitochondria]. PRPP reversible transport, mitochondrial, no gene assigned.
- Quinolinate [cytosol] <-> Quinolinate [mitochondria]. Quinolinate reversible mitochondrial transport, no gene assigned.
- Riboflavin [cytosol] -> Riboflavin [mitochondria]. Riboflavin reversible mitochondrial transport, no gene assigned.
- H+ [cytosol] + L-Tryptophan [cytosol] -> H+ [mitochondria] + L-Tryptophan [mitochondria]. tryptophan mitochondrial transport via proton symport, no gene assigned.
- Farnesyl diphosphate [cytosol] <-> Farnesyl diphosphate [mitochondria]. Farnesyl diphosphate transport into mitochondria, no gene assigned.
- 2-Dehydro-3-deoxy-D-arabino-heptonate 7-phosphate [cytosol] <-> 2-Dehydro-3-deoxy-D-arabino-heptonate 7-phosphate [mitochondria]. 2-Dehydro-3-deoxy-D-arabino-heptonate7-phohsphate mitochondrial transport via diffusion, no gene assigned.
- 2-Oxoadipate [mitochondria] -> 2-Oxoadipate [cytosol]. 2-oxoadipate transport out of mitochondria via diffusion, no gene assigned.
- 2-Oxoglutarate [cytosol] + 2-Oxoadipate [mitochondria] <-> 2-Oxoglutarate [mitochondria] + 2-Oxoadipate [cytosol]. 2-oxoadipate shuttle (cytosol/mitochondria), no gene assigned.
- 2-Oxoglutarate [mitochondria] + Oxaloglutarate [cytosol] <-> 2-Oxoglutarate [cytosol] + Oxaloglutarate [mitochondria]. 2-oxodicarboylate transporter, mitochondrial, no gene assigned.
- L-Malate [cytosol] + 2-Oxoglutarate [mitochondria] -> 2-Oxoglutarate [cytosol] + L-Malate [mitochondria]. alpha-ketoglutarate/malate transporter, no gene assigned.
- L-Malate [cytosol] + Succinate [mitochondria] <-> L-Malate [mitochondria] + Succinate [cytosol]. malate/succinate mitochondrial shuttle, no gene assigned.
- L-Malate [mitochondria] + Citrate [cytosol] <-> L-Malate [cytosol] + Citrate [mitochondria]. citrate transport, mitochondrial, no gene assigned.
- Citrate [cytosol] + Phosphoenolpyruvate [mitochondria] <-> Phosphoenolpyruvate [cytosol] + Citrate [mitochondria]. citrate transport, mitochondrial, no gene assigned.
- Isocitrate [mitochondria] + Citrate [cytosol] <-> Isocitrate [cytosol] + Citrate [mitochondria]. citrate transport, mitochondrial, no gene assigned.
- Phosphate [mitochondria] + L-Malate [cytosol] -> Phosphate [cytosol] + L-Malate [mitochondria]. malate transport, mitochondrial, no gene assigned.
- Phosphate [mitochondria] + Succinate [cytosol] -> Phosphate [cytosol] + Succinate [mitochondria]. succinate transport, mitochondrial, no gene assigned.
- Fumarate [mitochondria] + Succinate [cytosol] -> Succinate [mitochondria] + Fumarate [cytosol]. succinate-fumarate transport, mitochondrial, no gene assigned.
- FADH2 [mitochondria] + Fumarate [cytosol] -> FAD [mitochondria] + Succinate [cytosol]. fumarate reductase, cytosolic/mitochondrial (EC 1.3.5.1, 1.3.99.1), no gene assigned.
- H+ [cytosol] + 3-(4-Hydroxyphenyl)pyruvate [cytosol] -> H+ [mitochondria] + 3-(4-Hydroxyphenyl)pyruvate [mitochondria]. 3-(4-hydroxyphenyl)pyruvate mitochondrial transport via proton symport, no gene assigned.
- 3-Hexaprenyl-4-hydroxybenzoate [cytosol] <-> 3-Hexaprenyl-4-hydroxybenzoate [mitochondria]. 3-Octaprenyl-4-hydroxybenzoate mitochondrial transport, no gene assigned.
- 4-Aminobenzoate [cytosol] <-> 4-Aminobenzoate [mitochondria]. 4-Aminobenzoate mitochondrial transport via diffusion, no gene assigned.
- O-Acetylcarnitine [cytosol] -> O-Acetylcarnitine [mitochondria]. O-acetylcarnintine transport into mitochondria via diffusion, no gene assigned.
- ADP [cytosol] + ATP [mitochondria] -> ATP [cytosol] + ADP [mitochondria]. ADP/ATP transporter, mitochondrial, no gene assigned.
- Carnitine [mitochondria] -> Carnitine [cytosol]. L-carnitine transport out of mitochondria via diffusion, no gene assigned.
- Dihydroneopterin [cytosol] <-> Dihydroneopterin [mitochondria]. dhnpt mitochondrial transport (EC 5.1.99.), no gene assigned.
- Dihydropteroate [cytosol] <-> Dihydropteroate [mitochondria]. Dihydropteroate mitochondrial transport via diffusion, no gene assigned.
- H+ [cytosol] + D-Lactate [cytosol] -> H+ [mitochondria] + D-Lactate [mitochondria]. D-lactate transport, mitochondrial, no gene assigned.
- Pyruvate [mitochondria] + D-Lactate [cytosol] <-> Pyruvate [cytosol] + D-Lactate [mitochondria]. D-lactate/pyruvate antiport, mitochondrial, no gene assigned.
- H+ [cytosol] + Pyruvate [cytosol] -> H+ [mitochondria] + Pyruvate [mitochondria]. pyruvate mitochondrial transport via proton symport, no gene assigned.
- Glycolaldehyde [cytosol] <-> Glycolaldehyde [mitochondria]. glycoaldehyde mitochondrial transport, no gene assigned.
- Indole-3-acetaldehyde [cytosol] <-> Indole-3-acetaldehyde [mitochondria]. indole-3-acetaldehyde mitochondrial transport via diffusion, no gene assigned.
- (R)-Pantoate [cytosol] <-> (R)-Pantoate [mitochondria]. pantothenate mitochondrial transport, no gene assigned.
- Phosphatidate, yeast-specific [cytosol] <-> Phosphatidate, yeast-specific [mitochondria]. phosphatidate reversible transport, mitochondrial, yeast-specific, no gene assigned.
- H+ [cytosol] + Phosphate [cytosol] <-> H+ [mitochondria] + Phosphate [mitochondria]. phosphate transporter, mitochondrial, no gene assigned.
- 2-Methylbutanal [cytosol] <-> 2-Methylbutanal [mitochondria]. 2-Methylbutanal transport (mitochondrial), no gene assigned.
- 2-methyl-1-butanol [cytosol] <-> 2-methyl-1-butanol [mitochondria]. 2-methyl-1-butanol transport (mitochondrial), no gene assigned.
- 2-methylpropanal [cytosol] <-> 2-methylpropanal [mitochondria]. 2-methylpropanal transport (mitochondrial), no gene assigned.
- 3-Hexaprenyl-4,5-dihydroxybenzoate [cytosol] <-> 3-Hexaprenyl-4,5-dihydroxybenzoate [mitochondria]. 3-Hexaprenyl-4,5-dihydroxybenzoate transport, mitochondrial, no gene assigned.
- 3-Methylbutanal [cytosol] <-> 3-Methylbutanal [mitochondria]. 3-methylbutanal transport (mitochondrial), no gene assigned.
- 2 H+ [cytosol] + CTP [cytosol] + CMP [mitochondria] -> 2 H+ [mitochondria] + CMP [cytosol] + CTP [mitochondria]. CTP/CMP antiport, no gene assigned.
- Isoamyl alcohol [cytosol] <-> Isoamyl alcohol [mitochondria]. isoamyl alcohol transport (mitochondrial), no gene assigned.
- Isobutyl alcohol [cytosol] <-> Isobutyl alcohol [mitochondria]. isobutyl alcohol transport (mitochondrial), no gene assigned.
- Indole-3-ethanol [cytosol] <-> Indole-3-ethanol [mitochondria]. Tryptophol transport (mitochondrial), no gene assigned.
- Isopentenyl diphosphate [cytosol] <-> Isopentenyl diphosphate [mitochondria]. Isopentenyl diphosphate transport, mitochondrial, no gene assigned.
- Phenylacetaldehyde [cytosol] <-> Phenylacetaldehyde [mitochondria]. Phenylacetaldehyde transport (mitochondrial), no gene assigned.
- All trans Pentaprenyl diphosphate [cytosol] <-> All trans Pentaprenyl diphosphate [mitochondria]. all-trans-Pentaprenyl diphosphate transport, mitochondrial, no gene assigned.
- L-Glutamate [cytosol] -> L-Glutamate [mitochondria]. Glutamate transport (uniporter), mitochondrial, no gene assigned.
- Thiamine diphosphate [cytosol] -> Thiamine diphosphate [mitochondria]. Thiamine diphosphate transport, mitochondria, no gene assigned.
- 10-Formyltetrahydrofolate [cytosol] <-> 10-Formyltetrahydrofolate [mitochondria]. 10-Formyltetrahydrofolate mitochondrial transport via diffusion, no gene assigned.
- 5-Methyltetrahydrofolate [cytosol] <-> 5-Methyltetrahydrofolate [mitochondria]. 5-Methyltetrahydrofolate mitochondrial transport via diffusion, no gene assigned.
- L-Glutamine [cytosol] <-> L-Glutamine [mitochondria]. L-glutamine transport via electroneutral transporter, no gene assigned.
- Glycine [cytosol] <-> Glycine [mitochondria]. glycine passive transport to mitochondria, no gene assigned.
- Propionate [cytosol] <-> Propionate [mitochondria]. Propionate transport, diffusion, no gene assigned.
- Tetrahydrofolate [cytosol] <-> Tetrahydrofolate [mitochondria]. 5,6,7,8-Tetrahydrofolate transport, diffusion, mitochondrial, no gene assigned.
- L-Valine [cytosol] -> L-Valine [mitochondria]. Valine reversible mitochondrial transport, no gene assigned.
- Oxidized glutathione [cytosol] <-> Oxidized glutathione [mitochondria]. Glutathione disulfide Mitochondrial permease, no gene assigned.
- Hydrogen sulfide [mitochondria] <-> Hydrogen sulfide [cytosol]. h2s transport (diffusion), no gene assigned.
- Nicotinamide [cytosol] <-> Nicotinamide [mitochondria]. Nicotinamine Mitochondrial permease, no gene assigned.
- O-Acetyl-L-homoserine [cytosol] <-> O-Acetyl-L-homoserine [mitochondria]. O-acetyl-L-homoserine mitochondrial permease, no gene assigned.
- L-Homoserine [mitochondria] <-> L-Homoserine [cytosol]. L-homoserine mitochondrial permease, no gene assigned.
- Orotate [cytosol] <-> Orotate [mitochondria]. orotate mitochondrial permease, no gene assigned.
- L-Methionine [mitochondria] -> L-Methionine [cytosol]. L-methionine mitochondrial permease, no gene assigned.
- L-Tryptophan [cytosol] -> L-Tryptophan [mitochondria]. L-tryptophan transport, no gene assigned.
- L-Tyrosine [cytosol] -> L-Tyrosine [mitochondria]. L-tyrosine transport, no gene assigned.
- L-Cysteine [cytosol] <-> L-Cysteine [mitochondria]. L-cysteine mitochondrial permease, no gene assigned.
- Sulfur [cytosol] <-> Sulfur [mitochondria]. sulfur diffusion, no gene assigned.
- 1-Pyrroline-5-carboxylate [mitochondria] <-> 1-Pyrroline-5-carboxylate [cytosol]. 1-Pyrroline-5-carboxylate transport into mitochondria, no gene assigned.
- 4-Methyl-2-oxopentanoate [cytosol] <-> 4-Methyl-2-oxopentanoate [mitochondria]. 4-Methyl-2-oxopentanoate transport into mitochondria, no gene assigned.
- 5,10-Methenyltetrahydrofolate [cytosol] <-> 5,10-Methenyltetrahydrofolate [mitochondria]. 5,10-methenyltetrahydrofolate mitochondrial permease, no gene assigned. Closed in the default model.
- Reduced glutathione [mitochondria] <-> Reduced glutathione [cytosol]. Glutathione transport into mitochondria, no gene assigned.
- O-Acetyl-L-serine [cytosol] <-> O-Acetyl-L-serine [mitochondria]. O-acetyl-L-serine mitochondrial permease, no gene assigned.
- N-Acetylornithine [cytosol] <-> N-Acetylornithine [mitochondria]. N2-acetyl-L-ornithine mitochondrial permease, no gene assigned. Closed in the default model.
- Acetoacetate [cytosol] <-> Acetoacetate [mitochondria]. acetoacetate mitochondrial membrane diffusion, no gene assigned.
- NAD+ [cytosol] <-> NAD+ [mitochondria]. Mitochondrial NAD+ transporter, involved in the transport of NAD+ into the mitochondria, no gene assigned.
- Fe2+ [cytosol] <-> Fe2+ [mitochondria]. Fe2 transport into mitochondria via diffusion, no gene assigned.
- (S)-Dihydroorotate [cytosol] <-> (S)-Dihydroorotate [mitochondria]. dihydroorotate mitochondrial permease, no gene assigned.
- L-Threonine [cytosol] -> L-Threonine [mitochondria]. L-threonine mitochondrial permease, no gene assigned.
- 2-(alpha-Hydroxyethyl)thiamine diphosphate [cytosol] <-> 2-(alpha-Hydroxyethyl)thiamine diphosphate [mitochondria]. Mitochondrial membrane transporter, no gene assigned.
- (S)-Methylmalonate semialdehyde [cytosol] <-> (S)-Methylmalonate semialdehyde [mitochondria]. (S)-Methylmalonate semialdehyde transport to the mitochondria, no gene assigned.
- Acetyl-CoA [mitochondria] <-> Acetyl-CoA [cytosol]. Acetyl-CoA mitochondrial permease, no gene assigned. Closed in the default model.
- (S)-2-Acetolactate [mitochondria] <-> (S)-2-Acetolactate [cytosol]. 2-acetolactate mitochondrial permease, no gene assigned.
- Carbamoyl phosphate [cytosol] <-> Carbamoyl phosphate [mitochondria]. carbamoyl phosphate mitochondrial permease, no gene assigned.
- Coproporphyrinogen III [cytosol] <-> Coproporphyrinogen III [mitochondria]. coproporphyrinogen III mitochondrial permease, no gene assigned.
- Homocitrate [cytosol] <-> Homocitrate [mitochondria]. Homocitrate transport into mitochondria, no gene assigned.
- L-Lactaldehyde [cytosol] <-> L-Lactaldehyde [mitochondria]. lactaldehyd mitochondrial permease, no gene assigned.
- L-Kynurenine [cytosol] <-> L-Kynurenine [mitochondria]. L-kynurenine mitochondrial permease, no gene assigned.
- L-Serine [cytosol] -> L-Serine [mitochondria]. L-Serine mitochondrial permease, no gene assigned.
- trasn,trans,cis-Geranylgeranyl diphosphate [cytosol] <-> trasn,trans,cis-Geranylgeranyl diphosphate [mitochondria]. trans,trans,cis-Geranylgeranyl diphosphate transport into mitochondria, no gene assigned.
- (R)-2,3-Dihydroxy-3-methylpentanoate [mitochondria] <-> (R)-2,3-Dihydroxy-3-methylpentanoate [cytosol]. (R)-2,3-Dihydroxy-3-methylpentanoate mitochondrial transport, no gene assigned.
- 7,8-Dihydrofolate [cytosol] <-> 7,8-Dihydrofolate [mitochondria]. dihydrofolate reversible mitochondrial transport, no gene assigned.
- L-Proline [cytosol] <-> L-Proline [mitochondria]. L-proline transport, mitochondrial, no gene assigned.
- all-trans-Hexaprenyl diphosphate [cytosol] <-> all-trans-Hexaprenyl diphosphate [mitochondria]. all-trans-Hexaprenyl diphosphate Mitochondrial permease, no gene assigned.
- acyl carrier protein [mitochondria] <-> acyl carrier protein [cytosol]. Acyl carrier protein transport, mitochondrial, no gene assigned.
- 2-Dehydropantoate [cytosol] <-> 2-Dehydropantoate [mitochondria]. 2-Dehydropantoate mitochondrial transport, no gene assigned.
- 3-Carboxy-3-hydroxy-4-methylpentanoate [cytosol] <-> 3-Carboxy-3-hydroxy-4-methylpentanoate [mitochondria]. 2-Isopropylmalate transport, diffusion, mitochondrial, no gene assigned.
- 3-Methyl-2-oxobutanoate [cytosol] <-> 3-Methyl-2-oxobutanoate [mitochondria]. 3-methyl-2-oxobutanoate transport, diffusion, mitochondrial, no gene assigned.
- (S)-3-Methyl-2-oxopentanoate [cytosol] <-> (S)-3-Methyl-2-oxopentanoate [mitochondria]. 3-Methyl-2-oxopentanoate transport, diffusion, mitochondrial, no gene assigned.
- 4-Hydroxybenzoate [cytosol] <-> 4-Hydroxybenzoate [mitochondria]. 4-Hydroxybenzoate mitochondrial transport, no gene assigned.
- 5-Aminolevulinate [cytosol] <-> 5-Aminolevulinate [mitochondria]. 5-Aminolevulinate mitochondrial transport, no gene assigned.
- Acetaldehyde [mitochondria] <-> Acetaldehyde [cytosol]. acetaldehyde mitochondrial diffusion, no gene assigned.
- Acetate [cytosol] <-> Acetate [mitochondria]. acetate transport, mitochondrial, no gene assigned.
- S-Adenosyl-L-homocysteine [cytosol] <-> S-Adenosyl-L-homocysteine [mitochondria]. S-adenosyl-L-homocysteine reversible transport, mitochondrial, no gene assigned.
- S-Adenosyl-L-methionine [cytosol] <-> S-Adenosyl-L-methionine [mitochondria]. S-Adenosyl-L-methionine reversible transport, mitochondrial, no gene assigned.
- CO2 [cytosol] <-> CO2 [mitochondria]. CO2 transport (diffusion), mitochondrial, no gene assigned.
- Carnitine [mitochondria] + O-Acetylcarnitine [cytosol] -> O-Acetylcarnitine [mitochondria] + Carnitine [cytosol]. carnithine-acetylcarnithine carrier, mitochondrial, no gene assigned.
- Dihydroxyacetone phosphate [mitochondria] <-> Dihydroxyacetone phosphate [cytosol]. dihydroxyacetone phosphate transport, mitochondrial, no gene assigned.
- Ethanol [cytosol] <-> Ethanol [mitochondria]. ethanol transport to mitochondria (diffusion), no gene assigned.
- FAD [cytosol] + FMN [mitochondria] -> FMN [cytosol] + FAD [mitochondria]. FAD/FMN antiport, no gene assigned.
- Glycerol 3-phosphate [cytosol] <-> Glycerol 3-phosphate [mitochondria]. glycerol-3-phosphate shuttle, no gene assigned.
- H2O [cytosol] <-> H2O [mitochondria]. H2O transport, mitochondrial, no gene assigned.
- Hydroxymethylglutaryl-CoA [cytosol] <-> Hydroxymethylglutaryl-CoA [mitochondria]. Hydroxymethylglutaryl-CoA reversible mitochondrial transport, no gene assigned.
- Ammonium [cytosol] <-> Ammonium [mitochondria]. NH3 mitochondrial transport, no gene assigned.
- Oxygen [cytosol] <-> Oxygen [mitochondria]. O2 transport (diffusion), no gene assigned.
- H+ [cytosol] + Oxaloacetate [cytosol] -> H+ [mitochondria] + Oxaloacetate [mitochondria]. oxaloacetate transport, mitochondrial, no gene assigned.
- H+ [cytosol] + Ornithine [mitochondria] -> H+ [mitochondria] + Ornithine [cytosol]. ornithine mitochondrial transport via proton antiport, no gene assigned.
- Protoporphyrinogen IX [cytosol] <-> Protoporphyrinogen IX [mitochondria]. protoporphyrinogen IX mitochondrial transport, no gene assigned.
- H+ [cytosol] + GTP [cytosol] + GDP [mitochondria] -> H+ [mitochondria] + GDP [cytosol] + GTP [mitochondria]. GTP/GDP translocase, mitochondrial (electroneutral), no gene assigned.
- 2-Oxobutanoate [cytosol] <-> 2-Oxobutanoate [mitochondria]. 2obut transporter (mitochondrial), no gene assigned.
- L-Alanine [mitochondria] -> L-Alanine [cytosol]. Alanine transport from mitochondia to cytoplasm, no gene assigned.
- 2-Phenylethanol [mitochondria] <-> 2-Phenylethanol [cytosol]. 2-phenylethanol reversible transport, mitochondrial, no gene assigned.
- phosphatidylserine, yeast-specific [cytosol] <-> phosphatidylserine, yeast-specific [mitochondria]. phosphatidylserine mitochondrial  transport, yeast-specific, no gene assigned.
- CoA [cytosol] -> CoA [mitochondria]. CoA transporter (mitochondrial), irreversible, no gene assigned.
- phosphatidylethanolamine, yeast-specific [cytosol] <-> phosphatidylethanolamine, yeast-specific [mitochondria]. phosphatidylethanolamine mitochondrial transport, yeast-specific, no gene assigned.
- 2 H+ [cytosol] + UTP [cytosol] + UMP [mitochondria] -> 2 H+ [mitochondria] + UMP [cytosol] + UTP [mitochondria]. UTP/UMP antiport, no gene assigned.
- L-Isoleucine [mitochondria] -> L-Isoleucine [cytosol]. Isoleucine transport from mitochondria to cytosol, no gene assigned.
- Phosphate [cytosol] + hydroxide ion [mitochondria] <-> Phosphate [mitochondria] + hydroxide ion [cytosol]. phosphate transport via hydroxide ion symport, mitochondrial, no gene assigned.
- H+ [cytosol] + L-Aspartate [cytosol] -> H+ [mitochondria] + L-Aspartate [mitochondria]. aspartate mitochondrial transport via proton symport, no gene assigned.
- L-Glutamate [cytosol] + L-Aspartate [mitochondria] -> L-Glutamate [mitochondria] + L-Aspartate [cytosol]. Aspartate-glutamate transporter, no gene assigned.